Escherichia coli str. K-12 substr. MG1655 merged with RP_model_1_1 (brsynth/rptools): kegg:Tryptophan metabolism
Organism: Escherichia coli K-12
5 reactions and 6 genes.
The model file names no subsystems; reactions are grouped by the subsystem or pathway that their identifiers have in BiGG, VMH, KEGG or MetaCyc, so a group may be only a fragment of its pathway.

- H2O + (2E)-butenoyl-CoA <-> (3S)-hydroxybutanoyl-CoA in the cytoplasm. R2460D271 (EC 4.2.1.150, 4.2.1.17, 4.2.1.55), encoded by FADB_ECOLI or FADJ_ECOLI. Rhea 26558, 26559; KEGG R03026; MetaNetX MNXR97883.
- (3S)-hydroxybutanoyl-CoA + NAD(+) -> H(+) + NADH + acetoacetyl-CoA in the cytoplasm. RDE884053 (EC 1.1.1.35), encoded by FADB_ECOLI or FADJ_ECOLI. Rhea 30799, 30800; KEGG R01975; MetaNetX MNXR100541.
- CoA + acetoacetyl-CoA <-> 2 acetyl-CoA in the cytoplasm. R43732CB3_1 (EC 2.3.1.9), encoded by ATOB_ECOLI. Rhea 21036, 21037; KEGG R00238; MetaNetX MNXR95194.
- CoA + acetoacetyl-CoA -> 2 acetyl-CoA in the cytoplasm. R43732CB3_2 (EC 2.3.1.9), encoded by FADA_ECOLI or FADI_ECOLI. Rhea 21036, 21037; KEGG R00238; MetaNetX MNXR95194.
- NH4(+) + pyruvate + indole <-> H2O + L-tryptophan in the cytoplasm. RBA0A228C (EC 4.1.99.1), encoded by TNAA_ECOLI. Rhea 19553, 19554; KEGG R00673; MetaNetX MNXR104941.